One subsystem of B_thetaiotaomicron_VPI5482 (cumbof/muODE), a genome-scale metabolic model of an organism or community that the file does not name: 7 reactions and 4 genes.

1. L-Aspartate:2-oxoglutarate aminotransferase, EC 2.6.1.1, 2.6.1.57, 2.6.1.27
   2-Oxoglutarate + L-Aspartate <=> L-Glutamate + Oxaloacetate  (cytosol)
   Genes: NC_004663_1_2474 or NC_004663_1_3461 or NC_004663_1_3813 or NC_004663_1_754
   KEGG R00355; MetaNetX MNXR96079

2. L-Phenylalanine:2-oxoglutarate aminotransferase, EC 2.6.1.1, 2.6.1.57, 2.6.1.27
   2-Oxoglutarate + L-Phenylalanine <=> L-Glutamate + Phenylpyruvate  (cytosol)
   Genes: NC_004663_1_2474 or NC_004663_1_3461 or NC_004663_1_3813 or NC_004663_1_754
   MetaNetX MNXR102631

3. L-Tyrosine:2-oxoglutarate aminotransferase, EC 2.6.1.1, 2.6.1.57, 2.6.1.27
   2-Oxoglutarate + L-Tyrosine <=> L-Glutamate + p-hydroxyphenylpyruvate  (cytosol)
   Genes: NC_004663_1_2474 or NC_004663_1_3461 or NC_004663_1_3813 or NC_004663_1_754
   KEGG R00734; MetaNetX MNXR105000

4. L-Cysteine:2-oxoglutarate aminotransferase, EC 2.6.1.1, 2.6.1.57, 2.6.1.27
   2-Oxoglutarate + L-Cysteine <=> L-Glutamate + Mercaptopyruvate  (cytosol)
   Genes: NC_004663_1_2474 or NC_004663_1_3461 or NC_004663_1_3813 or NC_004663_1_754
   KEGG R00895, R00896; MetaNetX MNXR96990

5. L-Cysteate:2-oxoglutarate aminotransferase, EC 2.6.1.1, 2.6.1.57, 2.6.1.27
   2-Oxoglutarate + L-Cysteate <=> L-Glutamate + 3-Sulfopyruvate  (cytosol)
   Genes: NC_004663_1_2474 or NC_004663_1_3461 or NC_004663_1_3813 or NC_004663_1_754
   KEGG R02433; MetaNetX MNXR95161

6. 3-Sulfino-L-alanine:2-oxoglutarate aminotransferase, EC 2.6.1.1, 2.6.1.57, 2.6.1.27
   2-Oxoglutarate + 3-Sulfinoalanine <=> L-Glutamate + 3-Sulfinopyruvate  (cytosol)
   Genes: NC_004663_1_2474 or NC_004663_1_3461 or NC_004663_1_3813 or NC_004663_1_754
   KEGG R02619; MetaNetX MNXR107620

7. L-erythro-4-Hydroxyglutamate:2-oxoglutarate aminotransferase, EC 2.6.1.1, 2.6.1.57, 2.6.1.27
   2-Oxoglutarate + (2S,4R)-2-amino-4-hydroxypentanedioate <=> L-Glutamate + (2R)-2-hydroxy-4-oxopentanedioate  (cytosol)
   Genes: NC_004663_1_2474 or NC_004663_1_3461 or NC_004663_1_3813 or NC_004663_1_754

Genes: NC_004663_1_2474, NC_004663_1_3461, NC_004663_1_3813, NC_004663_1_754

Subsystem: sulfolactate degradation III